inosine-5'-phosphate biosynthesis I in an organism or community that the file does not name
Subsystem of Fischerella-sp-NIES-3754 (paromita98/RECONSTRUCTION-OF-GENOME-SCALE-METABOLIC-MODEL), a genome-scale metabolic model of an organism or community that the file does not name. It holds 9 reactions and 4 genes.

1. N6-(1,2-dicarboxyethyl)AMP AMP-lyase (fumarate-forming) (rxn00800_c0), EC 4.3.2.2
   Adenylosuccinate <-> AMP + Fumarate  (cytosol)
   Genes: NZ_AP017305_1_581681_582973

2. 1-(5'-Phosphoribosyl)-5-amino-4-(N-succinocarboxamide)-imidazole AMP-lyase (rxn03136_c0), EC 4.3.2.2
   SAICAR <-> H+ + Fumarate + AICAR  (cytosol)
   Genes: NZ_AP017305_1_581681_582973

3. 10-Formyltetrahydrofolate:5'-phosphoribosyl-5-amino-4-imidazolecarboxamide formyltransferase (rxn03137_c0), EC 2.1.2.3
   10-Formyltetrahydrofolate + AICAR <-> Tetrahydrofolate + FAICAR  (cytosol)
   Genes: NZ_AP017305_1_5167932_5169461

4. IMP 1,2-hydrolase (decyclizing) (rxn00832_c0), EC 3.5.4.10
   H2O + IMP <-> FAICAR  (cytosol)
   Genes: NZ_AP017305_1_5167932_5169461

5. 5-amino-1-(5-phospho-D-ribosyl)imidazole:carbon-dioxide ligase (ADP-forming) (rxn05114_c0), EC 6.3.4.18
   ATP + H2CO3 + AIR -> Phosphate + H+ + ADP + 5-phosphoribosyl-5-carboxyaminoimidazole  (cytosol)

6. 5-carboxyamino-1-(5-phospho-D-ribosyl)imidazole carboxymutase (rxn05115_c0), EC 5.4.99.18
   5-phosphoribosyl-5-carboxyaminoimidazole <-> 5'-Phosphoribosyl-4-carboxy-5-aminoimidazole  (cytosol)

7. 1-(5-Phosphoribosyl)-5-amino-4-carboxyimidazole:L-aspartate ligase (ADP-forming) (rxn03147_c0), EC 6.3.2.6
   ATP + L-Aspartate + 5'-Phosphoribosyl-4-carboxy-5-aminoimidazole -> Phosphate + H+ + ADP + SAICAR  (cytosol)
   Genes: NZ_AP017305_1_4411045_4411758

8. NCAIR synthetase and NCAIR mutase (rxn05229_c0)
   ATP + H2CO3 + AIR -> Phosphate + H+ + ADP + 5'-Phosphoribosyl-4-carboxy-5-aminoimidazole  (cytosol)
   Genes: NZ_AP017305_1_175196_174444

9. phosphoribosylaminoimidazole carboxylase (ATP-dependent) (rxn10053_c0), EC 6.3.4.18
   H2O + CO2 + ATP + AIR -> Phosphate + 2 H+ + ADP + 5'-Phosphoribosyl-4-carboxy-5-aminoimidazole  (cytosol)